Valine, leucine, and isoleucine metabolism in Lachnobacterium bovis DSM 14045
Subsystem of AGORA2 Lachnobacterium bovis DSM 14045, a genome-scale metabolic model of Lachnobacterium bovis DSM 14045, version 2.01. It holds 23 reactions and 14 genes.
Reactions are grouped by the subsystem they have in other AGORA2 strains.

- (R)-2,3-Dihydroxy-3-methylpentanoate + NADP+ <-> (R)-3-Hydroxy-3-methyl-2-oxopentanoate + H+ + NADPH in the cytoplasm. (R)-2,3-Dihydroxy-3-methylpentanoate:NADP+ oxidoreductase (EC 1.1.1.86), encoded by BLV79_RS01115. MetaNetX MNXR83171.
- (S)-2-Aceto-2-hydroxybutanoate <-> (R)-3-Hydroxy-3-methyl-2-oxopentanoate in the cytoplasm. (S)-2-Aceto-2-hydroxybutanoate isomerase (EC 1.1.1.86, 5.4.99.3), encoded by BLV79_RS01115. MetaNetX MNXR76597.
- 2 isobutyryl-CoA(4-) + O2 -> 2 2-Methylprop-2-enoyl-CoA + 2 H2O in the cytoplasm. acyl-CoA dehydrogenase (Isobutiryl-CoA) (EC 1.3.8.1), encoded by BLV79_RS04085. MetaNetX MNXR428.
- (R)-2,3-Dihydroxy-3-methylbutanoate -> 3-methyl-2-oxobutanoate + H2O in the cytoplasm. dihydroxy-acid dehydratase (2,3-dihydroxy-3-methylbutanoate) (EC 4.2.1.9), encoded by BLV79_RS04405. MetaNetX MNXR68691.
- 3-Carboxy-3-hydroxy-4-methylpentanoate + CoA + H+ <-> 3-methyl-2-oxobutanoate + Acetyl-CoA + H2O in the cytoplasm. 3-methyl-2-oxobutanoate synthase (EC 2.3.3.13, 4.1.3.12), encoded by BLV79_RS11335. MetaNetX MNXR3135.
- 2-Oxoglutarate + L-valine <-> 3-methyl-2-oxobutanoate + L-glutamate in the cytoplasm. Valine Transaminase (EC 2.6.1.42, 2.6.1.6), encoded by BLV79_RS09610. KEGG R01214; MetaNetX MNXR96230.
- 2-Oxoglutarate + L-isoleucine <-> 3-methyl-2-oxopentanoate + L-glutamate in the cytoplasm. Isoleucine Transaminase (EC 2.6.1.42), encoded by BLV79_RS09610. Rhea 24804; KEGG R02199; MetaNetX MNXR96228.
- 3-methyl-2-oxopentanoate + CoA + NAD+ -> 2-methylbutanoyl-CoA(4-) + CO2 + NADH in the cytoplasm. 2-oxoisovalerate dehydrogenase (acylating; 3-methyl-2-oxopentanoate) (EC 1.2.1.25), no gene assigned. MetaNetX MNXR79602.
- 2 2-methylbutanoyl-CoA(4-) + O2 -> 2 2-methylcrotonoyl-CoA(4-) + 2 H2O in the cytoplasm. (S)-2-methylbutanoyl-CoA:oxygen 2,3-oxidoreductase (EC 1.3.8.1), encoded by BLV79_RS04085. MetaNetX MNXR79601.
- 2-Oxoglutarate + L-leucine <-> 4-methyl-2-oxopentanoate + L-glutamate in the cytoplasm. Leucine Transaminase (EC 2.6.1.42, 2.6.1.6, 2.6.1.67), encoded by BLV79_RS09610. Rhea 18324; KEGG R01090; MetaNetX MNXR96229.
- 4-methyl-2-oxopentanoate + CoA + NAD+ <-> CO2 + Isovaleryl-CoA + NADH in the cytoplasm. 2-oxoisovalerate dehydrogenase (acylating; 4-methyl-2-oxopentaoate) (EC 1.2.1.25), no gene assigned. MetaNetX MNXR3955.
- (R)-2,3-Dihydroxy-3-methylpentanoate -> 3-methyl-2-oxopentanoate + H2O in the cytoplasm. Dihydroxy-acid dehydratase (2,3-dihydroxy-3-methylpentanoate) (EC 4.2.1.9), encoded by BLV79_RS04405. MetaNetX MNXR79704.
- 3-hydroxy-2-methylpropanoate + NAD+ -> 2-methyl-3-oxopropanoate + H+ + NADH in the cytoplasm. 3 hydroxyisobutyrate dehydrogenase (EC 1.1.1.31), encoded by BLV79_RS04080. MetaNetX MNXR2960.
- 3-Carboxy-2-hydroxy-4-methylpentanoate + NAD+ <-> 3-Carboxy-4-methyl-2-oxopentanoate + H+ + NADH in the cytoplasm. 3-isopropylmalate dehydrogenase (EC 1.1.1.85), encoded by BLV79_RS04410. MetaNetX MNXR3132.
- 3-Carboxy-2-hydroxy-4-methylpentanoate <-> 2-Isopropylmaleate + H2O in the cytoplasm. 3-isopropylmalate dehydratase (EC 4.2.1.33), encoded by BLV79_RS01060 or BLV79_RS01065 or (BLV79_RS01065 and BLV79_RS01060). MetaNetX MNXR3134.
- 2-Isopropylmaleate + H2O <-> 3-Carboxy-3-hydroxy-4-methylpentanoate in the cytoplasm. 2-isopropylmalate hydratase (EC 4.2.1.33), encoded by BLV79_RS01060 or BLV79_RS01065 or (BLV79_RS01060 and BLV79_RS01065). MetaNetX MNXR3133.
- (R)-2,3-Dihydroxy-3-methylbutanoate + NADP+ <-> (S)-2-Acetolactate + H+ + NADPH in the cytoplasm. ketol-acid reductoisomerase (2,3-dihydroxy-3-methylbutanoate) (EC 1.1.1.86), encoded by BLV79_RS01115. MetaNetX MNXR69294.
- (S)-2-Acetolactate + Thiamine diphosphate <-> Hydroxy ethyl Thiamin diphosphate + Pyruvate in the cytoplasm. 2-Acetolactate pyruvate-lyase (carboxylating) (EC 2.2.1.6), encoded by (BLV79_RS04400 or BLV79_RS07170) and (BLV79_RS07175 or BLV79_RS01120). MetaNetX MNXR70454.
- 2-Oxobutanoate + Hydroxy ethyl Thiamin diphosphate <-> (S)-2-Aceto-2-hydroxybutanoate + Thiamine diphosphate in the cytoplasm. (S)-2-Aceto-2-hydroxybutanoate pyruvate-lyase (carboxylating) (EC 2.2.1.6), encoded by (BLV79_RS07175 or BLV79_RS01120) and (BLV79_RS04400 or BLV79_RS07170). MetaNetX MNXR79679.
- H+ + Pyruvate + Thiamine diphosphate -> CO2 + Hydroxy ethyl Thiamin diphosphate in the cytoplasm. pyruvatethiamin diphosphate acetaldehydetransferase (EC 2.2.1.6), encoded by (BLV79_RS07170 or BLV79_RS04400) and (BLV79_RS07175 or BLV79_RS01120). MetaNetX MNXR73600.
- (S)-2-Acetolactate <-> 2-Oxo-3-hydroxyisovalerate in the cytoplasm. (S)-2-Acetolactate isomerase (EC 5.4.99.3, 1.1.1.86), encoded by BLV79_RS01115. MetaNetX MNXR74397.
- (R)-2,3-Dihydroxy-3-methylbutanoate + NADP+ <-> 2-Oxo-3-hydroxyisovalerate + H+ + NADPH in the cytoplasm. ketol-acid reductoisomerase (2,3-dihydroxy-3-methylbutanoate) (EC 1.1.1.86), encoded by BLV79_RS01115. MetaNetX MNXR74267.
- 2-methylacetoacetyl-CoA(4-) + CoA -> Acetyl-CoA + Propanoyl-CoA in the cytoplasm. 2-Methylacetyl-CoA thiolase (EC 2.3.1.16), encoded by BLV79_RS04075. MetaNetX MNXR342.

Genes: BLV79_RS01115, BLV79_RS11335, BLV79_RS07175, BLV79_RS01120, BLV79_RS04400, BLV79_RS07170, BLV79_RS04085, BLV79_RS04405, BLV79_RS04080, BLV79_RS09610, BLV79_RS04410, BLV79_RS01060, BLV79_RS01065, BLV79_RS04075